A KEGG organism pathway
Organism: Cardiobacterium hominis (Prokaryotes > Bacteria > other Gammaproteobacteria > Cardiobacterium)
Derived from the reference map by orthology, which does not show that the pathway is active here.
Only part of this genome's gene assignments is listed here.

## Reaction sequence 1
Step 1: Acetyl-[acyl-carrier protein] + Malonyl-[acyl-carrier protein] => Acetoacetyl-[acp]. Acetyl-[acyl-carrier protein] + Malonyl-[acyl-carrier protein] <=> Acetoacetyl-[acp] + CO2 + Acyl-carrier protein (R04355, EC 2.3.1.179, 2.3.1.41). Catalysed by 3-oxoacyl-[acyl-carrier-protein] synthase I: fabF_1 (NCTC10426_00525), fabB (NCTC10426_01484); 3-oxoacyl-[acyl-carrier-protein] synthase II: fabF_2 (NCTC10426_00528), fabF_3 (NCTC10426_02410).
Step 2: Acetoacetyl-[acp] => (3R)-3-Hydroxybutanoyl-[acyl-carrier protein]. (3R)-3-Hydroxybutanoyl-[acyl-carrier protein] + NADP+ <=> Acetoacetyl-[acp] + NADPH + H+ (R04533, EC 1.1.1.100). Catalysed by 3-oxoacyl-[acyl-carrier protein] reductase: fabG_1 (NCTC10426_00179), fabG_2 (NCTC10426_00527), fabG_5 (NCTC10426_02408).
Step 3: (3R)-3-Hydroxybutanoyl-[acyl-carrier protein] => But-2-enoyl-[acyl-carrier protein]. (3R)-3-Hydroxybutanoyl-[acyl-carrier protein] <=> But-2-enoyl-[acyl-carrier protein] + H2O (R04428, EC 4.2.1.59). Catalysed by 3-hydroxyacyl-[acyl-carrier protein] dehydratase / trans-2-decenoyl-[acyl-carrier protein] isomerase: fabA (NCTC10426_01482); 3-hydroxyacyl-[acyl-carrier-protein] dehydratase: fabZ (NCTC10426_00904).
Step 4: But-2-enoyl-[acyl-carrier protein] => Butyryl-[acp]. Butyryl-[acp] + NAD+ <=> But-2-enoyl-[acyl-carrier protein] + NADH + H+ (R04429, EC 1.3.1.9). Catalysed by enoyl-[acyl-carrier protein] reductase I: fabI (NCTC10426_01298). Alternatively: Butyryl-[acp] + NADP+ <=> But-2-enoyl-[acyl-carrier protein] + NADPH + H+ (R04430, EC 1.3.1.10). Catalysed by enoyl-[acyl-carrier protein] reductase I: fabI.
Step 5: Butyryl-[acp] + Malonyl-[acyl-carrier protein] => 3-Oxohexanoyl-[acp]. Butyryl-[acp] + Malonyl-[acyl-carrier protein] <=> 3-Oxohexanoyl-[acp] + CO2 + Acyl-carrier protein (R04952, EC 2.3.1.179, 2.3.1.41). Catalysed by 3-oxoacyl-[acyl-carrier-protein] synthase I: fabF_1, fabB; 3-oxoacyl-[acyl-carrier-protein] synthase II: fabF_2, fabF_3.
Step 6: 3-Oxohexanoyl-[acp] => (3R)-3-Hydroxyhexanoyl-[acyl-carrier protein]. (3R)-3-Hydroxyhexanoyl-[acyl-carrier protein] + NADP+ <=> 3-Oxohexanoyl-[acp] + NADPH + H+ (R04953, EC 1.1.1.100). Catalysed by 3-oxoacyl-[acyl-carrier protein] reductase: fabG_1, fabG_2, fabG_5.
Step 7: (3R)-3-Hydroxyhexanoyl-[acyl-carrier protein] => trans-Hex-2-enoyl-[acp]. (3R)-3-Hydroxyhexanoyl-[acyl-carrier protein] <=> trans-Hex-2-enoyl-[acp] + H2O (R04954, EC 4.2.1.59). Catalysed by 3-hydroxyacyl-[acyl-carrier protein] dehydratase / trans-2-decenoyl-[acyl-carrier protein] isomerase: fabA; 3-hydroxyacyl-[acyl-carrier-protein] dehydratase: fabZ.
Step 8: trans-Hex-2-enoyl-[acp] => Hexanoyl-[acp]. Hexanoyl-[acp] + NAD+ <=> trans-Hex-2-enoyl-[acp] + NADH + H+ (R04955, EC 1.3.1.9). Catalysed by enoyl-[acyl-carrier protein] reductase I: fabI. Alternatively: Hexanoyl-[acp] + NADP+ <=> trans-Hex-2-enoyl-[acp] + NADPH + H+ (R04956, EC 1.3.1.10). Catalysed by enoyl-[acyl-carrier protein] reductase I: fabI.
Step 9: Hexanoyl-[acp] + Malonyl-[acyl-carrier protein] => 3-Oxooctanoyl-[acp]. Hexanoyl-[acp] + Malonyl-[acyl-carrier protein] <=> 3-Oxooctanoyl-[acp] + CO2 + Acyl-carrier protein (R04957, EC 2.3.1.179, 2.3.1.41). Catalysed by 3-oxoacyl-[acyl-carrier-protein] synthase I: fabF_1, fabB; 3-oxoacyl-[acyl-carrier-protein] synthase II: fabF_2, fabF_3.
Step 10: 3-Oxooctanoyl-[acp] => (3R)-3-Hydroxyoctanoyl-[acyl-carrier protein]. (3R)-3-Hydroxyoctanoyl-[acyl-carrier protein] + NADP+ <=> 3-Oxooctanoyl-[acp] + NADPH + H+ (R04536, EC 1.1.1.100). Catalysed by 3-oxoacyl-[acyl-carrier protein] reductase: fabG_1, fabG_2, fabG_5.
Step 11: (3R)-3-Hydroxyoctanoyl-[acyl-carrier protein] => trans-Oct-2-enoyl-[acp]. (3R)-3-Hydroxyoctanoyl-[acyl-carrier protein] <=> trans-Oct-2-enoyl-[acp] + H2O (R04537, EC 4.2.1.59). Catalysed by 3-hydroxyacyl-[acyl-carrier protein] dehydratase / trans-2-decenoyl-[acyl-carrier protein] isomerase: fabA; 3-hydroxyacyl-[acyl-carrier-protein] dehydratase: fabZ.
Step 12: trans-Oct-2-enoyl-[acp] => Octanoyl-[acp]. Octanoyl-[acp] + NAD+ <=> trans-Oct-2-enoyl-[acp] + NADH + H+ (R04958, EC 1.3.1.9). Catalysed by enoyl-[acyl-carrier protein] reductase I: fabI. Alternatively: Octanoyl-[acp] + NADP+ <=> trans-Oct-2-enoyl-[acp] + NADPH + H+ (R04959, EC 1.3.1.10). Catalysed by enoyl-[acyl-carrier protein] reductase I: fabI.
Step 13: Octanoyl-[acp] + Malonyl-[acyl-carrier protein] => 3-Oxodecanoyl-[acp]. Octanoyl-[acp] + Malonyl-[acyl-carrier protein] <=> 3-Oxodecanoyl-[acp] + CO2 + Acyl-carrier protein (R04960, EC 2.3.1.179, 2.3.1.41). Catalysed by 3-oxoacyl-[acyl-carrier-protein] synthase I: fabF_1, fabB; 3-oxoacyl-[acyl-carrier-protein] synthase II: fabF_2, fabF_3.
Step 14: 3-Oxodecanoyl-[acp] => (3R)-3-Hydroxydecanoyl-[acyl-carrier protein]. (3R)-3-Hydroxydecanoyl-[acyl-carrier protein] + NADP+ <=> 3-Oxodecanoyl-[acp] + NADPH (R04534, EC 1.1.1.100). Catalysed by 3-oxoacyl-[acyl-carrier protein] reductase: fabG_1, fabG_2, fabG_5.
Step 15: (3R)-3-Hydroxydecanoyl-[acyl-carrier protein] => trans-Dec-2-enoyl-[acp]. (3R)-3-Hydroxydecanoyl-[acyl-carrier protein] <=> trans-Dec-2-enoyl-[acp] + H2O (R04535, EC 4.2.1.59). Catalysed by 3-hydroxyacyl-[acyl-carrier protein] dehydratase / trans-2-decenoyl-[acyl-carrier protein] isomerase: fabA; 3-hydroxyacyl-[acyl-carrier-protein] dehydratase: fabZ.
Step 16: trans-Dec-2-enoyl-[acp] => Decanoyl-[acp]. Decanoyl-[acp] + NAD+ <=> trans-Dec-2-enoyl-[acp] + NADH + H+ (R04961, EC 1.3.1.9). Catalysed by enoyl-[acyl-carrier protein] reductase I: fabI. Alternatively: Decanoyl-[acp] + NADP+ <=> trans-Dec-2-enoyl-[acp] + NADPH + H+ (R04962, EC 1.3.1.10). Catalysed by enoyl-[acyl-carrier protein] reductase I: fabI.
Step 17: Decanoyl-[acp] + Malonyl-[acyl-carrier protein] => 3-Oxododecanoyl-[acp]. Decanoyl-[acp] + Malonyl-[acyl-carrier protein] <=> 3-Oxododecanoyl-[acp] + CO2 + Acyl-carrier protein (R04963, EC 2.3.1.179, 2.3.1.41). Catalysed by 3-oxoacyl-[acyl-carrier-protein] synthase I: fabF_1, fabB; 3-oxoacyl-[acyl-carrier-protein] synthase II: fabF_2, fabF_3.
Step 18: 3-Oxododecanoyl-[acp] => (3R)-3-Hydroxydodecanoyl-[acyl-carrier protein]. (3R)-3-Hydroxydodecanoyl-[acyl-carrier protein] + NADP+ <=> 3-Oxododecanoyl-[acp] + NADPH + H+ (R04964, EC 1.1.1.100). Catalysed by 3-oxoacyl-[acyl-carrier protein] reductase: fabG_1, fabG_2, fabG_5.
Step 19: (3R)-3-Hydroxydodecanoyl-[acyl-carrier protein] => trans-Dodec-2-enoyl-[acp]. (3R)-3-Hydroxydodecanoyl-[acyl-carrier protein] <=> trans-Dodec-2-enoyl-[acp] + H2O (R04965, EC 4.2.1.59). Catalysed by 3-hydroxyacyl-[acyl-carrier protein] dehydratase / trans-2-decenoyl-[acyl-carrier protein] isomerase: fabA; 3-hydroxyacyl-[acyl-carrier-protein] dehydratase: fabZ.
Step 20: trans-Dodec-2-enoyl-[acp] => Dodecanoyl-[acyl-carrier protein]. Dodecanoyl-[acyl-carrier protein] + NAD+ <=> trans-Dodec-2-enoyl-[acp] + NADH + H+ (R04724, EC 1.3.1.9). Catalysed by enoyl-[acyl-carrier protein] reductase I: fabI. Alternatively: Dodecanoyl-[acyl-carrier protein] + NADP+ <=> trans-Dodec-2-enoyl-[acp] + NADPH + H+ (R04725, EC 1.3.1.10). Catalysed by enoyl-[acyl-carrier protein] reductase I: fabI.
Step 21: Dodecanoyl-[acyl-carrier protein] + Malonyl-[acyl-carrier protein] => 3-Oxotetradecanoyl-[acp]. Dodecanoyl-[acyl-carrier protein] + Malonyl-[acyl-carrier protein] <=> 3-Oxotetradecanoyl-[acp] + CO2 + Acyl-carrier protein (R04726, EC 2.3.1.179, 2.3.1.41). Catalysed by 3-oxoacyl-[acyl-carrier-protein] synthase I: fabF_1, fabB; 3-oxoacyl-[acyl-carrier-protein] synthase II: fabF_2, fabF_3.
Step 22: 3-Oxotetradecanoyl-[acp] => (3R)-3-Hydroxytetradecanoyl-[acyl-carrier protein]. (3R)-3-Hydroxytetradecanoyl-[acyl-carrier protein] + NADP+ <=> 3-Oxotetradecanoyl-[acp] + NADPH + H+ (R04566, EC 1.1.1.100). Catalysed by 3-oxoacyl-[acyl-carrier protein] reductase: fabG_1, fabG_2, fabG_5.
Step 23: (3R)-3-Hydroxytetradecanoyl-[acyl-carrier protein] => trans-Tetradec-2-enoyl-[acp]. (3R)-3-Hydroxytetradecanoyl-[acyl-carrier protein] <=> trans-Tetradec-2-enoyl-[acp] + H2O (R04568, EC 4.2.1.59). Catalysed by 3-hydroxyacyl-[acyl-carrier protein] dehydratase / trans-2-decenoyl-[acyl-carrier protein] isomerase: fabA; 3-hydroxyacyl-[acyl-carrier-protein] dehydratase: fabZ.
Step 24: trans-Tetradec-2-enoyl-[acp] => Tetradecanoyl-[acp]. Tetradecanoyl-[acp] + NAD+ <=> trans-Tetradec-2-enoyl-[acp] + NADH + H+ (R04966, EC 1.3.1.9). Catalysed by enoyl-[acyl-carrier protein] reductase I: fabI. Alternatively: Tetradecanoyl-[acp] + NADP+ <=> trans-Tetradec-2-enoyl-[acp] + NADPH + H+ (R04967, EC 1.3.1.10). Catalysed by enoyl-[acyl-carrier protein] reductase I: fabI.
Step 25: Tetradecanoyl-[acp] + Malonyl-[acyl-carrier protein] => 3-Oxohexadecanoyl-[acp]. Tetradecanoyl-[acp] + Malonyl-[acyl-carrier protein] <=> 3-Oxohexadecanoyl-[acp] + CO2 + Acyl-carrier protein (R04968, EC 2.3.1.179, 2.3.1.41). Catalysed by 3-oxoacyl-[acyl-carrier-protein] synthase I: fabF_1, fabB; 3-oxoacyl-[acyl-carrier-protein] synthase II: fabF_2, fabF_3.
Step 26: 3-Oxohexadecanoyl-[acp] => (3R)-3-Hydroxypalmitoyl-[acyl-carrier protein]. (3R)-3-Hydroxypalmitoyl-[acyl-carrier protein] + NADP+ <=> 3-Oxohexadecanoyl-[acp] + NADPH + H+ (R04543, EC 1.1.1.100). Catalysed by 3-oxoacyl-[acyl-carrier protein] reductase: fabG_1, fabG_2, fabG_5.
Step 27: (3R)-3-Hydroxypalmitoyl-[acyl-carrier protein] => trans-Hexadec-2-enoyl-[acp]. (3R)-3-Hydroxypalmitoyl-[acyl-carrier protein] <=> trans-Hexadec-2-enoyl-[acp] + H2O (R04544, EC 4.2.1.59). Catalysed by 3-hydroxyacyl-[acyl-carrier protein] dehydratase / trans-2-decenoyl-[acyl-carrier protein] isomerase: fabA; 3-hydroxyacyl-[acyl-carrier-protein] dehydratase: fabZ.
Step 28: trans-Hexadec-2-enoyl-[acp] => Hexadecanoyl-[acp]. Hexadecanoyl-[acp] + NAD+ <=> trans-Hexadec-2-enoyl-[acp] + NADH + H+ (R04969, EC 1.3.1.9). Catalysed by enoyl-[acyl-carrier protein] reductase I: fabI. Alternatively: Hexadecanoyl-[acp] + NADP+ <=> trans-Hexadec-2-enoyl-[acp] + NADPH + H+ (R04970, EC 1.3.1.10). Catalysed by enoyl-[acyl-carrier protein] reductase I: fabI.

## Reaction sequence 2 (genes listed for only part of it)
Step 1: Acetyl-CoA => Malonyl-CoA. ATP + Acetyl-CoA + HCO3- <=> ADP + Orthophosphate + Malonyl-CoA (R00742, EC 6.4.1.2). Catalysed by acetyl-CoA carboxylase, biotin carboxylase subunit: accC (NCTC10426_01438); acetyl-CoA carboxylase carboxyl transferase subunit alpha: accA (NCTC10426_00942); acetyl-CoA carboxylase carboxyl transferase subunit beta: accD (NCTC10426_00164); acetyl-CoA carboxylase biotin carboxyl carrier protein: accB (NCTC10426_01439).
Step 2: Malonyl-CoA => Malonyl-[acyl-carrier protein]. Malonyl-CoA + Acyl-carrier protein <=> CoA + Malonyl-[acyl-carrier protein] (R01626, EC 2.3.1.39). Catalysed by [acyl-carrier-protein] S-malonyltransferase: fabD (NCTC10426_02407).
Step 3: From the substrate of step 1: Acetyl-CoA => Acetyl-[acyl-carrier protein]. Reaction R01624.
Step 4: Acetyl-[acyl-carrier protein] + Malonyl-[acyl-carrier protein] => Acetoacetyl-[acp]. Reaction R04355 (fabF_1, fabB, fabF_2, fabF_3), as in step 1 of reaction sequence 1.
- Alternative to steps 3-4: Acetyl-CoA + Malonyl-[acyl-carrier protein] => Acetoacetyl-[acp]. Acetyl-CoA + Malonyl-[acyl-carrier protein] <=> Acetoacetyl-[acp] + CoA + CO2 (R10707, EC 2.3.1.180). Catalysed by 3-oxoacyl-[acyl-carrier-protein] synthase III: fabH (NCTC10426_02406).

## Further reactions
- Hexadecanoic acid => Palmitoyl-CoA. ATP + Hexadecanoic acid + CoA <=> AMP + Palmitoyl-CoA + Diphosphate (R01280, EC 6.2.1.3). Catalysed by long-chain-fatty-acid---CoA ligase: fadD (NCTC10426_01181).
- Hexadecanoyl-[acp] => 3-Oxostearoyl-[acp]. Hexadecanoyl-[acp] + Malonyl-[acyl-carrier protein] <=> 3-Oxostearoyl-[acp] + Acyl-carrier protein + CO2 (R07762, EC 2.3.1.179, 2.3.1.41). Catalysed by 3-oxoacyl-[acyl-carrier-protein] synthase I: fabF_1, fabB; 3-oxoacyl-[acyl-carrier-protein] synthase II: fabF_2, fabF_3.
- 3-Oxostearoyl-[acp] => (3R)-3-Hydroxyoctadecanoyl-[acyl-carrier protein]. 3-Oxostearoyl-[acp] + NADPH + H+ <=> (3R)-3-Hydroxyoctadecanoyl-[acyl-carrier protein] + NADP+ (R07763, EC 1.1.1.100). Catalysed by 3-oxoacyl-[acyl-carrier protein] reductase: fabG_1, fabG_2, fabG_5.
- (3R)-3-Hydroxyoctadecanoyl-[acyl-carrier protein] => (2E)-Octadecenoyl-[acp]. (3R)-3-Hydroxyoctadecanoyl-[acyl-carrier protein] <=> (2E)-Octadecenoyl-[acp] + H2O (R07764, EC 2.3.1.-, 4.2.1.-). Catalysed by 3-hydroxyacyl-[acyl-carrier-protein] dehydratase: fabZ.
- (2E)-Octadecenoyl-[acp] => Octadecanoyl-[acyl-carrier protein]. (2E)-Octadecenoyl-[acp] + NADH + H+ <=> Octadecanoyl-[acyl-carrier protein] + NAD+ (R07765, EC 1.3.1.9). Catalysed by enoyl-[acyl-carrier protein] reductase I: fabI.

This pathway is Fatty acid metabolism - Cardiobacterium hominis.
KEGG pathway chj01212
Class: Pathway map

## Modules complete in this genome
- beta-Oxidation, acyl-CoA synthesis (M00086)
- Fatty acid biosynthesis, initiation (M00082)
- Fatty acid biosynthesis, elongation (M00083)
